Glutathione metabolism in an organism or community that the file does not name
Subsystem of KG9_re.fbamodel (YunliEricHsieh/IMIC), a genome-scale metabolic model of an organism or community that the file does not name. It holds 5 reactions and 11 genes.
The model file names no subsystems; reactions are grouped by the subsystem or pathway that their identifiers have in BiGG, VMH, KEGG or MetaCyc, so a group may be only a fragment of its pathway.

1. gamma-L-Glutamyl-L-cysteine:glycine ligase (ADP-forming), EC 6.3.2.3
   ATP + Glycine + gamma-Glutamylcysteine -> ADP + Phosphate + GSH + H+  (cytosol)
   Genes: gene-HLX52_10425

2. glutathione gamma-glutamylaminopeptidase, EC 2.3.2.2, 3.4.19.13
   H2O + GSH <-> L-Glutamate + Cys-Gly  (cytosol)
   Genes: gene-HLX52_06985 and gene-HLX52_07100

3. L-Glutamate:L-cysteine gamma-ligase (ADP-forming), EC 6.3.2.2
   ATP + L-Glutamate + L-Cysteine -> ADP + Phosphate + H+ + gamma-Glutamylcysteine  (cytosol)
   Genes: gene-HLX52_09660

4. L-cysteinylglycine dipeptidase, EC 3.4.11.2, 3.4.13.-, 3.4.13.18, 3.4.11.23, 3.4.11.1
   H2O + Cys-Gly <-> Glycine + L-Cysteine  (cytosol)
   Genes: (gene-HLX52_06440 and gene-HLX52_11105) or gene-HLX52_07805 or gene-HLX52_07580 or gene-HLX52_11690 or gene-HLX52_07805 or gene-HLX52_10270

5. glutathione:NADP+ oxidoreductase, EC 1.8.1.7, 1.6.4.2
   NADP + 2 GSH <-> NADPH + H+ + Oxidized glutathione  (cytosol)
   Genes: gene-HLX52_12270

Genes: gene-HLX52_10425, gene-HLX52_09660, gene-HLX52_06440, gene-HLX52_11105, gene-HLX52_07805, gene-HLX52_07580, gene-HLX52_11690, gene-HLX52_10270, gene-HLX52_06985, gene-HLX52_07100, gene-HLX52_12270